Arachidonic acid metabolism in an organism or community that the file does not name
Subsystem of Automatically generated model for Zebrafish-Skin-het - Zebrafish-Skin-het (SimonLammmm/ad-pd-retinoid), a genome-scale metabolic model of an organism or community that the file does not name. It holds 4 reactions.
The model file names no subsystems; reactions are grouped by the subsystem or pathway that their identifiers have in BiGG, VMH, KEGG or MetaCyc, so a group may be only a fragment of its pathway.

- 15HPET c [membrane] ⇌ 15H-11,12-EETA [endoplasmic reticulum lumen]. [endoplasmic reticulum membrane] (EC 1.14.14.1), no gene assigned.
- 15HPET c [membrane] ⇌ 15H-11,12-EETA [endoplasmic reticulum lumen]. [endoplasmic reticulum membrane] (EC 1.14.14.1), no gene assigned.
- H2O [endoplasmic reticulum lumen] + 15H-11,12-EETA [endoplasmic reticulum lumen] ⇌ 11,12,15-THETA [membrane]. [endoplasmic reticulum membrane] (EC 1.14.14.1), no gene assigned.
- H2O [endoplasmic reticulum lumen] + 15H-11,12-EETA [endoplasmic reticulum lumen] ⇌ 11,12,15-THETA [membrane]. [endoplasmic reticulum membrane] (EC 1.14.14.1), no gene assigned.